One subsystem of AGORA2 Escherichia coli KTE13, a genome-scale metabolic model of Escherichia coli KTE13, version 2.01: 20 reactions and 42 genes.

1. 2-Hydroxy-3-oxoadipate glyoxylate-lyase (carboxylating)
   2-Hydroxy-3-oxoadipate + CO2 ⇌ 2-Oxoglutarate + glyoxylate + H+  (cytosol)
   Genes: WAY_RS11985

2. glyoxalate carboligase, EC 4.1.1.47
   2 glyoxylate + H+ → 2-Hydroxy-3-oxopropanoate + CO2  (cytosol)
   Genes: WAY_RS20915 or WP_001096881.1

3. hydroxypyruvate isomerase, EC 5.3.1.22
   3-hydroxypyruvate ⇌ 2-Hydroxy-3-oxopropanoate  (cytosol)
   Genes: WAY_RS09590 or WAY_RS20910 or WP_000943556.1

4. tartronate semialdehyde reductase irreversible
   2-Hydroxy-3-oxopropanoate + H+ + NADH → D-glycerate + NAD+  (cytosol)
   Genes: (WAY_RS07590 or WAY_RS20905 or WP_001303675.1 or WP_000765839.1) or (WP_000765839.1 or WP_001303675.1 or WAY_RS07590 or WAY_RS20905)

5. Glycerate Kinase, EC 2.7.1.165, 2.7.1.31
   ATP + D-glycerate → D-Glycerate 2-phosphate + ADP + H+  (cytosol)
   Genes: WAY_RS14965 or WP_000789751.1 or WAY_RS10980

6. tartronate semialdehyde reductase, NADP, EC 1.1.1.60
   2-Hydroxy-3-oxopropanoate + H+ + NADPH ⇌ D-glycerate + NADP+  (cytosol)
   Genes: (WP_000765839.1 or WP_001303675.1 or WAY_RS07590 or WAY_RS20905) or (WAY_RS07590 or WAY_RS20905 or WP_001303675.1 or WP_000765839.1)

7. Glyoxylate Oxidase
   glyoxylate + H2O + NAD+ → 2 H+ + NADH + oxalate(2-)  (cytosol)
   Genes: WP_001075711.1 or WP_000115957.1 or WP_000153502.1 or WP_000183978.1

8. Glyoxylate synthase, reversible, EC 2.3.3.9
   CoA + H+ + L-malate ⇌ Acetyl-CoA + glyoxylate + H2O  (cytosol)
   Genes: 1169318.3.3101_45.peg or 1169318.3.4230_44.peg

9. Formate Dehydrogenase, EC 1.2.1.2
   Formate + NAD+ → CO2 + NADH  (cytosol)
   Genes: WAY_RS15665 or (WAY_RS15680 or WAY_RS15675) or WAY_RS15670 or WAY_RS15530 or (WAY_RS03670 or WAY_RS03665) or WAY_RS03680 or WAY_RS03675 or WAY_RS03660

10. Glycolaldehyde dehydrogenase, EC 1.2.1.21
   glycolaldehyde + H2O + NAD+ ⇌ glycolate + 2 H+ + NADH  (cytosol)
   Genes: WAY_RS15955

11. Glycolate oxidase, EC 1.1.3.15
   glycolate + O2 → glyoxylate + Hydrogen peroxide  (cytosol)
   Genes: WP_000026117.1 or (unknown gene and WAY_RS08350)

12. Glycolate oxidase, EC 1.1.3.15
   glycolate + Ubiquinone-8 → glyoxylate + Ubiquinol-8  (cytosol)
   Genes: WAY_RS08360 and WAY_RS08350 and WAY_RS08355

13. Glycolate oxidase, EC 1.1.3.15
   glycolate + Menaquinone 8 → glyoxylate + Menaquinol 8  (cytosol)
   Genes: WAY_RS08355 and WAY_RS08350 and WAY_RS08360

14. Glycolate oxidase, EC 1.1.3.15
   2-Demethylmenaquinone 8 + glycolate → 2-Demethylmenaquinol 8 + glyoxylate  (cytosol)
   Genes: WAY_RS08350 and WAY_RS08360 and WAY_RS08355

15. lacaldehyde reductase (S-propane-1,2-diol forming), EC 1.1.1.77
   H+ + (S)-lactaldehyde + NADH ⇌ (S)-propane-1,2-diol + NAD+  (cytosol)
   Genes: (WAY_RS09305 or WP_001518193.1) or (WAY_RS09305 or WP_001518193.1)

16. Phosphoglycolate Phosphatase, EC 3.1.3.18
   2-phosphonatoglycolate(3-) + H2O → glycolate + phosphate  (cytosol)
   Genes: WAY_RS06500 or WP_001031727.1

17. (R,R)-tartrate carboxy-lyase (D-glycerate-forming), irreversible
   H+ + L-tartrate → CO2 + D-glycerate  (cytosol)
   Genes: WAY_RS14185 and WAY_RS14185

18. L(+)-tartrate dehydratase, EC 4.2.1.32
   L-tartrate → H2O + Oxaloacetate  (cytosol)
   Genes: WAY_RS07895 or WAY_RS07900

19. tartrate dehydrogenase, EC 1.1.1.93
   NAD+ + L-tartrate ⇌ H+ + NADH + Oxaloglycolate  (cytosol)
   Genes: (WAY_RS14185 and WAY_RS14185) or (WP_000978509.1 or WAY_RS14185)

20. meso-Tartaric acid:NAD+ oxidoreductase, EC 1.1.1.93
   NAD+ + meso-Tartrate ⇌ H+ + NADH + Oxaloglycolate  (cytosol)
   Genes: (WAY_RS14185 and WAY_RS14185) or (WAY_RS14185 or WP_000978509.1)

Subsystem: Glyoxylate and dicarboxylate metabolism